Chlorocyclohexane and chlorobenzene degradation in Mobiluncus mulieris ATCC 35239
Subsystem of 871571.3 (emmamglass/ProbioticsAndWomensHealth), a genome-scale metabolic model of Mobiluncus mulieris ATCC 35239. It holds 4 reactions and 1 gene.
The model file names no subsystems; reactions are grouped by the subsystem or pathway that their identifiers have in BiGG, VMH, KEGG or MetaCyc, so a group may be only a fragment of its pathway.
Gene identifiers with a prefix, such as dia:Dtpsy_1592, appear to be sequence matches in KEGG and can belong to other species.

1. 1,3,4,6-Tetrachloro-1,4-cyclohexadiene chlorohydrolase (rxn20040_c), EC 3.8.1.5
   1,3,4,6-Tetrachloro-1,4-cyclohexadiene + H2O <=> H+ + Cl- + 2,4,5-Trichloro-2,5-cyclohexadiene-1-ol  (cytosol)
   Genes: dia:Dtpsy_1592

2. LINB2-RXN (rxn20041_c), EC 3.8.1.5
   2,4,5-Trichloro-2,5-cyclohexadiene-1-ol + H2O <=> Cl- + 2,5-Dichloro-2,5-cyclohexadiene-1,4-diol + H+  (cytosol)
   Genes: dia:Dtpsy_1592

3. beta-hexachlorocyclohexane halidohydrolase (rxn07484_c), EC 3.8.1.5
   beta-BHC + H2O <=> beta-2,3,4,5,6-Pentachlorocyclohexanol + H+ + Cl-  (cytosol)
   Genes: dia:Dtpsy_1592

4. beta-2,3,4,5,6-Pentachlorocyclohexanol halidohydrolase (rxn07485_c), EC 3.8.1.5
   H2O + beta-2,3,4,5,6-Pentachlorocyclohexanol <=> beta-2,3,5,6-Tetrachloro-1,4-cyclohexanediol + H+ + Cl-  (cytosol)
   Genes: dia:Dtpsy_1592